Vitamin B2 metabolism in Helicobacter pylori GAM100Ai
Subsystem of AGORA2 Helicobacter pylori GAM100Ai, a genome-scale metabolic model of Helicobacter pylori GAM100Ai, version 2.01. It holds 11 reactions and 10 genes.
Reactions are grouped by the subsystem they have in other AGORA2 strains.

1. 3,4-Dihydroxy-2-butanone-4-phosphate synthase (DB4PS), EC 4.1.99.12
   D-ribulose 5-phosphate(2-) → 3,4-dihydroxy-2-butanone 4-phosphate + Formate + H+  (cytoplasm)
   Genes: 1159019.3.451_6.peg
   MetaNetX MNXR26412

2. riboflavin synthase (RBFSa), EC 2.5.1.9
   4-(1-D-Ribitylamino)-5-aminouracil + 3,4-dihydroxy-2-butanone 4-phosphate → 6,7-Dimethyl-8-(1-D-ribityl)lumazine + 2 H2O + phosphate  (cytoplasm)
   Genes: 1159019.3.1296_8.peg
   MetaNetX MNXR82301

3. riboflavin synthase (RBFSb), EC 2.5.1.9
   2 6,7-Dimethyl-8-(1-D-ribityl)lumazine → 4-(1-D-Ribitylamino)-5-aminouracil + Riboflavin  (cytoplasm)
   Genes: 1159019.3.1280_10.peg
   MetaNetX MNXR84099

4. Riboflavin Kinase (RBFK), EC 2.7.1.26
   ATP + Riboflavin → ADP + FMN + H+  (cytoplasm)
   Genes: 1159019.3.244_17_19.peg
   KEGG R00549; MetaNetX MNXR103429

5. FMN Adenylyltransferase (FMNAT), EC 2.7.7.2
   ATP + FMN + H+ → FAD + Diphosphate  (cytoplasm)
   Genes: 1159019.3.244_17_19.peg
   Rhea 17240; KEGG R00161; MetaNetX MNXR95501

6. diaminohydroxyphosphoribosylaminopryrimidine deaminase (25drapp) (DHPPDA2), EC 3.5.4.26
   2,5-Diamino-6-(ribosylamino)-4-(3H)-pyrimidinone 5-phosphate + H2O + H+ → 5-Amino-6-(5-phosphoribosylamino)uracil + Ammonium  (cytoplasm)
   Genes: 1159019.3.294_2_5.peg

7. 5-amino-6-(5-phosphoribosylamino)uracil reductase (APRAUR), EC 1.1.1.193
   5-Amino-6-(5-phosphoribosylamino)uracil + H+ + NADPH → 5-Amino-6-(5-phosphoribitylamino)uracil + NADP+  (cytoplasm)
   Genes: 1159019.3.294_2_5.peg
   MetaNetX MNXR745

8. Ferroxidase (FERO), EC 1.16.3.1
   4 Fe2+ + 4 H+ + O2 → 4 Fe3+ + 2 H2O  (cytoplasm)
   Genes: HMPREF1391_RS07885
   MetaNetX MNXR2250

9. GTP cyclohydrolase II (GTPCII), EC 3.5.4.25
   GTP + 3 H2O → 2,5-Diamino-6-hydroxy-4-(5-phosphoribosylamino)-pyrimidine + Formate + 2 H+ + Diphosphate  (cytoplasm)
   Genes: 1159019.3."451_6.peg or 1159019.3.454".peg
   MetaNetX MNXR2835

10. diaminohydroxyphosphoribosylaminopyrimidine deaminase (DHPPDA), EC 3.5.4.26
   2,5-Diamino-6-hydroxy-4-(5-phosphoribosylamino)-pyrimidine + H2O + H+ → 5-Amino-6-(5-phosphoribosylamino)uracil + Ammonium  (cytoplasm)
   Genes: HMPREF1391_RS03835 and HMPREF1391_RS03835
   MetaNetX MNXR82287

11. GTP diphosphokinase (GTPDPK), EC 2.7.6.5
   ATP + GTP → AMP + Guanosine 3-diphosphate 5-triphosphate + H+  (cytoplasm)
   Genes: HMPREF1391_RS05715
   MetaNetX MNXR69192

Genes: 1159019.3.294_2_5.peg, 1159019.3.451_6.peg, HMPREF1391_RS03835, HMPREF1391_RS07885, 1159019.3.244_17_19.peg, 1159019.3."451_6.peg, 1159019.3.454".peg, HMPREF1391_RS05715, 1159019.3.1296_8.peg, 1159019.3.1280_10.peg